Riboflavin metabolism - Staphylococcus aureus subsp. aureus ST228/18412 (MRSA)
KEGG pathway sauv00740
Organism: Staphylococcus aureus subsp. aureus ST228/18412 (MRSA) (Prokaryotes > Bacteria > Bacilli > Staphylococcus)
Derived from the reference map by orthology, which does not show that the pathway is active here.
Class: Metabolism > Metabolism of cofactors and vitamins

## Riboflavin biosynthesis, plants and bacteria, GTP => riboflavin/FMN/FAD (module M00125, partly present)
(1) GTP => 2,5-Diamino-6-(5-phospho-D-ribosylamino)pyrimidin-4(3H)-one. GTP + 4 H2O <=> Formate + 2,5-Diamino-6-(5-phospho-D-ribosylamino)pyrimidin-4(3H)-one + 2 Orthophosphate (R00425, EC 3.5.4.25). Catalysed by 3,4-dihydroxy 2-butanone 4-phosphate synthase / GTP cyclohydrolase II: ribBA (SAI7S6_1013000).
(2) 2,5-Diamino-6-(5-phospho-D-ribosylamino)pyrimidin-4(3H)-one => 5-Amino-6-(5'-phosphoribosylamino)uracil. 2,5-Diamino-6-(5-phospho-D-ribosylamino)pyrimidin-4(3H)-one + H2O <=> 5-Amino-6-(5'-phosphoribosylamino)uracil + Ammonia (R03459, EC 3.5.4.26). Catalysed by diaminohydroxyphosphoribosylaminopyrimidine deaminase / 5-amino-6-(5-phosphoribosylamino)uracil reductase: SAI7S6_1013020.
(3) 5-Amino-6-(5'-phosphoribosylamino)uracil => 5-Amino-6-(5'-phospho-D-ribitylamino)uracil. 5-Amino-6-(5'-phospho-D-ribitylamino)uracil + NADP+ <=> 5-Amino-6-(5'-phosphoribosylamino)uracil + NADPH + H+ (R03458, EC 1.1.1.193). Catalysed by diaminohydroxyphosphoribosylaminopyrimidine deaminase / 5-amino-6-(5-phosphoribosylamino)uracil reductase: SAI7S6_1013020.
(4) 5-Amino-6-(5'-phospho-D-ribitylamino)uracil => 5-Amino-6-(1-D-ribitylamino)uracil. 5-Amino-6-(5'-phospho-D-ribitylamino)uracil + H2O <=> 5-Amino-6-(1-D-ribitylamino)uracil + Orthophosphate (R07280, EC 3.1.3.104). Catalysed by 5-amino-6-(5-phospho-D-ribitylamino)uracil phosphatase: SAI7S6_1006820.
(5) New starting compound: D-Ribulose 5-phosphate => L-3,4-Dihydroxybutan-2-one 4-phosphate. D-Ribulose 5-phosphate <=> L-3,4-Dihydroxybutan-2-one 4-phosphate + Formate (R07281, EC 4.1.99.12). Catalysed by 3,4-dihydroxy 2-butanone 4-phosphate synthase / GTP cyclohydrolase II: ribBA.
(6) 5-Amino-6-(1-D-ribitylamino)uracil + L-3,4-Dihydroxybutan-2-one 4-phosphate => 6,7-Dimethyl-8-(D-ribityl)lumazine. Reaction R04457. No gene is listed for this step.
(7) 6,7-Dimethyl-8-(D-ribityl)lumazine => Riboflavin. 2 6,7-Dimethyl-8-(D-ribityl)lumazine <=> Riboflavin + 5-Amino-6-(1-D-ribitylamino)uracil (R00066, EC 2.5.1.9). Catalysed by riboflavin synthase: ribB (SAI7S6_1013010).
(8) Riboflavin => FMN. ATP + Riboflavin <=> ADP + FMN (R00549, EC 2.7.1.26). Catalysed by riboflavin kinase / FMN adenylyltransferase: ribC (SAI7S6_1009140).
(9) FMN => FAD. ATP + FMN <=> Diphosphate + FAD (R00161, EC 2.7.7.2). Catalysed by riboflavin kinase / FMN adenylyltransferase: ribC.

## Further reactions
  FMN => Reduced FMN. Reduced FMN + NADP+ <=> FMN + NADPH + H+ (R05706, EC 1.5.1.38). Catalysed by FMN reductase: SAI7S6_1002600; FMN reductase (NADPH): SAI7S6_1002890.
  Dimethylallyl diphosphate => Dimethylallyl phosphate. Dimethylallyl diphosphate + H2O <=> Dimethylallyl phosphate + Orthophosphate (R12896, EC 3.6.1.-). Catalysed by ADP-ribose diphosphatase: SAI7S6_1010900.
  Prenol => Dimethylallyl phosphate. Prenol + ATP <=> Dimethylallyl phosphate + ADP (R12897, EC 2.7.1.-). Catalysed by hydroxyethylthiazole kinase: thiM (SAI7S6_1015420).
